# Metabolic pathways - Rhizobium etli bv. mimosae Mim1 (part 6 of 10)
KEGG pathway rel01100
Organism: Rhizobium etli bv. mimosae Mim1 (Prokaryotes > Bacteria > Alphaproteobacteria > Rhizobium)
The steps and any description are KEGG's general ones. This genome's genes are matched to them by orthology.

## Aerobactin biosynthesis, lysine => aerobactin (module M00918, partly present)
1. L-Lysine <=> N6-Hydroxy-L-lysine. L-Lysine + Oxygen + NADPH + H+ <=> N6-Hydroxy-L-lysine + NADP+ + H2O (R00448, EC 1.14.13.59). Catalysed by lysine N6-hydroxylase: iucD (REMIM1_PF00420).
2. N6-Hydroxy-L-lysine <=> N6-Acetyl-N6-hydroxy-L-lysine. Acetyl-CoA + N6-Hydroxy-L-lysine <=> CoA + N6-Acetyl-N6-hydroxy-L-lysine (R03168, EC 2.3.1.102). Catalysed by acetyl CoA:N6-hydroxylysine acetyl transferase: iucB (REMIM1_PF00417).
3. N6-Acetyl-N6-hydroxy-L-lysine + Citrate <=> N2-Citryl-N6-acetyl-N6-hydroxy-L-lysine. Reaction R10090. No gene is listed for this step.
4. N2-Citryl-N6-acetyl-N6-hydroxy-L-lysine <=> Aerobactin. Reaction R10091. No gene is listed for this step.

## UDP-GalNAcA biosynthesis, UDP-GlcNAc => UDP-GalNAcA (module M01036, partly present)
1. UDP-N-acetyl-alpha-D-glucosamine <=> UDP-N-acetyl-2-amino-2-deoxy-D-glucuronate. UDP-N-acetyl-alpha-D-glucosamine + 2 NAD+ + H2O <=> UDP-N-acetyl-2-amino-2-deoxy-D-glucuronate + 2 NADH + 2 H+ (R00421, EC 1.1.1.136). Catalysed by UDP-N-acetyl-D-glucosamine/UDP-N-acetyl-D-galactosamine dehydrogenase: REMIM1_CH00772; UDP-N-acetyl-D-glucosamine dehydrogenase: REMIM1_PD00043.
2. UDP-N-acetyl-2-amino-2-deoxy-D-glucuronate <=> UDP-N-acetyl-D-galactosaminuronic acid. Reaction R08706. No gene is listed for this step.
3. From the substrate of step 1: UDP-N-acetyl-alpha-D-glucosamine <=> UDP-N-acetyl-D-galactosamine. Reaction R00418. No gene is listed for this step.
4. UDP-N-acetyl-D-galactosamine <=> UDP-N-acetyl-D-galactosaminuronic acid. UDP-N-acetyl-D-galactosamine + 2 NAD+ + H2O <=> UDP-N-acetyl-D-galactosaminuronic acid + 2 NADH + 2 H+ (R06894, EC 1.1.1.-). Catalysed by UDP-N-acetyl-D-glucosamine/UDP-N-acetyl-D-galactosamine dehydrogenase: REMIM1_CH00772.

## Further reactions
  3-Hydroxypropionyl-CoA <=> Propenoyl-CoA. 3-Hydroxypropionyl-CoA <=> Propenoyl-CoA + H2O (R03045, EC 4.2.1.17). Catalysed by enoyl-CoA hydratase: fadB; 3-hydroxyacyl-CoA dehydrogenase / enoyl-CoA hydratase / 3-hydroxybutyryl-CoA epimerase: fadJ.
  Catechol <=> 2-Hydroxymuconate semialdehyde. Catechol + Oxygen <=> 2-Hydroxymuconate semialdehyde (R00816, EC 1.13.11.2). Catalysed by catechol 2,3-dioxygenase: REMIM1_CH01235.
  2-Hydroxymuconate <=> gamma-Oxalocrotonate (R03966, EC 5.3.2.6). Catalysed by 4-oxalocrotonate tautomerase: REMIM1_PD00137, REMIM1_PF00961.
  4-Methylcatechol <=> 2-Hydroxy-5-methyl-cis,cis-muconic semialdehyde. 4-Methylcatechol + Oxygen <=> 2-Hydroxy-5-methyl-cis,cis-muconic semialdehyde (R05295, EC 1.13.11.2). Catalysed by catechol 2,3-dioxygenase: REMIM1_CH01235.
  2-Hydroxy-5-methyl-cis,cis-muconate <=> 2-Oxo-5-methyl-cis-muconate (R05389, EC 5.3.2.6). Catalysed by 4-oxalocrotonate tautomerase: REMIM1_PD00137, REMIM1_PF00961.
  Pyruvate <=> Oxaloacetate. ATP + Pyruvate + HCO3- <=> ADP + Orthophosphate + Oxaloacetate (R00344, EC 6.4.1.1). Catalysed by pyruvate carboxylase: pyc (REMIM1_CH04099).
  Acetoacetyl-CoA <=> (R)-3-Hydroxybutanoyl-CoA. (R)-3-Hydroxybutanoyl-CoA + NADP+ <=> Acetoacetyl-CoA + NADPH + H+ (R01977, EC 1.1.1.36). Catalysed by acetoacetyl-CoA reductase: phbB (REMIM1_CH04116).
  (2S)-Ethylmalonyl-CoA <=> (2R)-Ethylmalonyl-CoA (R09979, EC 5.1.99.1). Catalysed by methylmalonyl-CoA/ethylmalonyl-CoA epimerase: REMIM1_CH01641.
  2-Oxoglutarate <=> L-Glutamate. L-Glutamate + NADP+ + H2O <=> 2-Oxoglutarate + Ammonia + NADPH + H+ (R00248, EC 1.4.1.13, 1.4.1.3). Catalysed by glutamate dehydrogenase (NAD(P)+): REMIM1_PC00072, REMIM1_PC00130, REMIM1_PE00253, REMIM1_PF00167; glutamate synthase (NADPH) large chain: gltB (REMIM1_CH03637); glutamate synthase (NADPH) small chain: gltD (REMIM1_CH03636).
  5'-Methylthioadenosine <=> 5-Methylthio-D-ribose. 5'-Methylthioadenosine + H2O <=> Adenine + 5-Methylthio-D-ribose (R01401, EC 3.2.2.9). Catalysed by adenosylhomocysteine nucleosidase: REMIM1_CH00302.
  5'-Methylthioadenosine <=> S-Methyl-5-thio-D-ribose 1-phosphate. 5'-Methylthioadenosine + Orthophosphate <=> Adenine + S-Methyl-5-thio-D-ribose 1-phosphate (R01402, EC 2.4.2.28). Catalysed by purine-nucleoside/S-methyl-5'-thioadenosine phosphorylase / adenosine deaminase: REMIM1_CH03066.
  4-Methylthio-2-oxobutanoic acid <=> L-Methionine. 4-Methylthio-2-oxobutanoic acid + L-Glutamate <=> L-Methionine + 2-Oxoglutarate (R07396, EC 2.6.1.57). Catalysed by aromatic-amino-acid transaminase: REMIM1_PF00646.
  Geranylgeranyl diphosphate <=> Prephytoene diphosphate. 2 Geranylgeranyl diphosphate <=> Diphosphate + Prephytoene diphosphate (R02065, EC 2.5.1.32). Catalysed by 15-cis-phytoene synthase: REMIM1_CH01883.
  Prephytoene diphosphate <=> 15-cis-Phytoene. Prephytoene diphosphate <=> Diphosphate + 15-cis-Phytoene (R04218, EC 2.5.1.32). Catalysed by 15-cis-phytoene synthase: REMIM1_CH01883.
  (5S,6S)-6-Amino-5-hydroxycyclohexa-1,3-diene-1-carboxylate <=> (1R,6S)-6-Amino-5-oxocyclohex-2-ene-1-carboxylate (R09707, EC 5.3.3.17). Catalysed by trans-2,3-dihydro-3-hydroxyanthranilate isomerase: REMIM1_CH02761, REMIM1_CH03569.
  5-Oxopentanoate <=> Glutarate. 5-Oxopentanoate + NAD+ + H2O <=> Glutarate + NADH + H+ (R02401, EC 1.2.1.20). Catalysed by succinate-semialdehyde dehydrogenase / glutarate-semialdehyde dehydrogenase: gabD-1, REMIM1_CH02157, REMIM1_PB00034, gabD-2, gabD-3, REMIM1_PF00546, REMIM1_PF00573.
  Glutarate <=> Glutaryl-CoA. Glutarate + Succinyl-CoA <=> Glutaryl-CoA + Succinate (R13035, EC 2.8.3.-). Catalysed by glutaryl-CoA transferase: REMIM1_CH02928.
  Glutaryl-CoA <=> Crotonoyl-CoA. Glutaryl-CoA + Electron-transferring flavoprotein <=> Crotonoyl-CoA + Reduced electron-transferring flavoprotein + CO2 (R02488, EC 1.3.8.6). Catalysed by glutaryl-CoA dehydrogenase: gcdH (REMIM1_PD00287).
  D-Lysine <=> 6-Amino-2-oxohexanoate (R13034). Catalysed by D-lysine oxidase: REMIM1_CH00754.
  L-Pipecolate <=> (S)-2,3,4,5-Tetrahydropyridine-2-carboxylate. (S)-2,3,4,5-Tetrahydropyridine-2-carboxylate <=> L-Pipecolate (R08414). Catalysed by L-pipecolate oxidase: REMIM1_CH04152.
  L-2-Aminoadipate 6-semialdehyde <=> L-2-Aminoadipate (R13037). Catalysed by L-aminoadipate-semialdehyde dehydrogenase: REMIM1_CH04153.
  2-Oxoadipate <=> (R)-2-Hydroxyglutarate. 2-Oxoadipate + Oxygen <=> (R)-2-Hydroxyglutarate + CO2 (R13011, EC 1.13.11.93). Catalysed by 2-oxoadipate dioxygenase/decarboxylase: REMIM1_CH04151.
  2-Phosphoglycolate <=> Glycolate. 2-Phosphoglycolate + H2O <=> Glycolate + Orthophosphate (R01334, EC 3.1.3.18). Catalysed by phosphoglycolate phosphatase: REMIM1_CH00858, REMIM1_CH02244, gph (REMIM1_CH02396).
  Glycolate + Oxygen <=> Glyoxylate + Hydrogen peroxide (R00475, EC 1.1.3.15). Catalysed by glycolate dehydrogenase FAD-linked subunit: glcD-1 (REMIM1_CH00817), glcD-2 (REMIM1_PF00839); glycolate dehydrogenase FAD-binding subunit: glcE-1 (REMIM1_CH00818), glcE-2 (REMIM1_PF00838); glycolate dehydrogenase iron-sulfur subunit: glcF-1 (REMIM1_CH00819), glcF-2 (REMIM1_PF00837).
  Glyoxylate + L-Glutamate <=> 2-Oxoglutarate + Glycine. Glycine + 2-Oxoglutarate <=> Glyoxylate + L-Glutamate (R00372, EC 2.6.1.44). Catalysed by alanine-glyoxylate transaminase / serine-glyoxylate transaminase / serine-pyruvate transaminase: sgaA.
  Glyoxylate <=> Glycine. L-Alanine + Glyoxylate <=> Pyruvate + Glycine (R00369, EC 2.6.1.44). Catalysed by alanine-glyoxylate transaminase / serine-glyoxylate transaminase / serine-pyruvate transaminase: sgaA.
  Hydroxypyruvate <=> D-Glycerate. D-Glycerate + NADP+ <=> Hydroxypyruvate + NADPH + H+ (R01392, EC 1.1.1.79, 1.1.1.81). Catalysed by glyoxylate/hydroxypyruvate reductase: ghrA-1, ghrA-2.
  Demethylmenaquinol <=> Menaquinol. Demethylmenaquinol + S-Adenosyl-L-methionine <=> Menaquinol + S-Adenosyl-L-homocysteine (R09736, EC 2.1.1.163). Catalysed by demethylmenaquinone methyltransferase / 2-methoxy-6-polyprenyl-1,4-benzoquinol methylase: ubiE.
  Xylitol <=> D-Xylulose. Xylitol + NAD+ <=> D-Xylulose + NADH + H+ (R01896, EC 1.1.1.9). Catalysed by D-xylulose reductase: REMIM1_PD00184, REMIM1_PD00283.
  D-Xylulose <=> D-Xylulose 5-phosphate. ATP + D-Xylulose <=> ADP + D-Xylulose 5-phosphate (R01639, EC 2.7.1.17). Catalysed by xylulokinase: xylB (REMIM1_CH03726).
  trans-Cinnamate <=> cis-3-(3-Carboxyethenyl)-3,5-cyclohexadiene-1,2-diol. trans-Cinnamate + Oxygen + NADH + H+ <=> cis-3-(3-Carboxyethenyl)-3,5-cyclohexadiene-1,2-diol + NAD+ (R06783, EC 1.14.12.19). Catalysed by 3-phenylpropionate/trans-cinnamate dioxygenase ferredoxin reductase component: REMIM1_CH01356, REMIM1_CH02678, REMIM1_PD00467; 3-phenylpropionate/trans-cinnamate dioxygenase ferredoxin component: REMIM1_CH02676, REMIM1_PD00468.
  5-Carboxy-2-pentenoyl-CoA <=> (3S)-3-Hydroxyadipyl-CoA. 5-Carboxy-2-pentenoyl-CoA + H2O <=> (3S)-3-Hydroxyadipyl-CoA (R06942, EC 4.2.1.17). Catalysed by enoyl-CoA hydratase: fadB; 3-hydroxyacyl-CoA dehydrogenase / enoyl-CoA hydratase / 3-hydroxybutyryl-CoA epimerase: fadJ.
  (3S)-3-Hydroxyadipyl-CoA <=> 3-Oxoadipyl-CoA. (3S)-3-Hydroxyadipyl-CoA + NAD+ <=> 3-Oxoadipyl-CoA + NADH + H+ (R06941, EC 1.1.1.157, 1.1.1.35). Catalysed by 3-hydroxybutyryl-CoA dehydrogenase: hbdA (REMIM1_CH03878); 3-hydroxyacyl-CoA dehydrogenase / enoyl-CoA hydratase / 3-hydroxybutyryl-CoA epimerase: fadJ.
  Coproporphyrin III <=> Fe-coproporphyrin III. Fe-coproporphyrin III + 2 H+ <=> Coproporphyrin III + Fe2+ (R11329, EC 4.99.1.9). Catalysed by protoporphyrin/coproporphyrin ferrochelatase: hemH.
  L-Formylkynurenine <=> L-Kynurenine. L-Formylkynurenine + H2O <=> Formate + L-Kynurenine (R01959, EC 3.5.1.9). Catalysed by arylformamidase: REMIM1_PF00547.
  Oxaloacetate <=> Phosphoenolpyruvate. ATP + Oxaloacetate <=> ADP + Phosphoenolpyruvate + CO2 (R00341, EC 4.1.1.49). Catalysed by phosphoenolpyruvate carboxykinase (ATP): pckA (REMIM1_CH00037).
  L-Galactose <=> L-Galactono-1,4-lactone. L-Galactose + NAD+ <=> L-Galactono-1,4-lactone + NADH + H+ (R07675, EC 1.1.1.122). Catalysed by D-threo-aldose 1-dehydrogenase: REMIM1_CH00506, REMIM1_PF00490.
  Oxaloacetate <=> L-Aspartate. L-Aspartate + 2-Oxoglutarate <=> Oxaloacetate + L-Glutamate (R00355, EC 2.6.1.1). Catalysed by aspartate aminotransferase: aatA-1, aatA-2, aatA-3.
  Glycine <=> 5-Aminolevulinate. Succinyl-CoA + Glycine <=> 5-Aminolevulinate + CoA + CO2 (R00830, EC 2.3.1.37). Catalysed by 5-aminolevulinate synthase: hemA-1 (REMIM1_CH03935), hemA-2 (REMIM1_PE00265), hemA-3 (REMIM1_PF00234).
  Sirohydrochlorin <=> Siroheme. Siroheme + 2 H+ <=> Fe2+ + Sirohydrochlorin (R02864, EC 4.99.1.4). Catalysed by uroporphyrin-III C-methyltransferase / precorrin-2 dehydrogenase / sirohydrochlorin ferrochelatase: cysG.
  N-Acetyl-L-citrulline <=> L-Citrulline. N-Acetyl-L-citrulline + H2O <=> Acetate + L-Citrulline (R09107, EC 3.5.1.16). Catalysed by acetylornithine deacetylase: argE-1, argE-2.
  Anthraniloyl-CoA <=> 2-Methylquinolin-4-ol. Anthraniloyl-CoA + 2 Malonyl-CoA <=> 2-Methylquinolin-4-ol + 3 CO2 + 3 CoA (R12049, EC 2.3.1.-). Catalysed by acyl carrier protein: acpP (REMIM1_CH01457).
  Indoleglycerol phosphate <=> Indole. Indoleglycerol phosphate <=> Indole + D-Glyceraldehyde 3-phosphate (R02340, EC 4.2.1.20). Catalysed by tryptophan synthase alpha chain: trpA; tryptophan synthase beta chain: trpB.
  Nitrogen <=> Ammonia. 16 ATP + Nitrogen + 8 Reduced ferredoxin + 8 H+ + 16 H2O <=> 16 Orthophosphate + 16 ADP + 8 Oxidized ferredoxin + 2 Ammonia + Hydrogen (R05185, EC 1.18.6.1). Catalysed by nitrogenase molybdenum-iron protein alpha chain: nifD (REMIM1_PE00302); nitrogenase iron protein NifH: nifH-1 (REMIM1_PE00303), nifH-2 (REMIM1_PE00380); nitrogenase molybdenum-iron protein beta chain: nifK (REMIM1_PE00301).
  Acetate <=> Acetyl-CoA. ATP + Acetate + CoA <=> AMP + Diphosphate + Acetyl-CoA (R00235, EC 6.2.1.1). Catalysed by acetyl-CoA synthetase: REMIM1_CH03856, acsA (REMIM1_CH04230).
  L-Gulonate <=> L-Gulono-1,4-lactone. L-Gulono-1,4-lactone + H2O <=> L-Gulonate (R02933, EC 3.1.1.17). Catalysed by gluconolactonase: REMIM1_CH03782, REMIM1_PB00155, REMIM1_PF00390.
  5,10-Methylenetetrahydrofolate <=> 5-Methyltetrahydrofolate. 5-Methyltetrahydrofolate + NAD+ <=> 5,10-Methylenetetrahydrofolate + NADH + H+ (R07168, EC 1.5.1.54). Catalysed by methylenetetrahydrofolate reductase (NADH): metF (REMIM1_CH02921).
  L-4-Hydroxyphenylglycine + L-Arginine + L-Serine <=> Nocardicin G. 5 ATP + 3 L-4-Hydroxyphenylglycine + L-Arginine + L-Serine + H2O <=> 5 AMP + 5 Diphosphate + Nocardicin G + L-4-Hydroxyphenylglycyl-L-arginine (R10880). Catalysed by MbtH protein: REMIM1_PF00418.
  5-Aminopentanal <=> 5-Aminopentanoate. 5-Aminopentanal + NAD+ + H2O <=> 5-Aminopentanoate + NADH + H+ (R12215, EC 1.2.1.19). Catalysed by aminobutyraldehyde dehydrogenase: prr (REMIM1_CH03741).
  Thiamin monophosphate <=> Thiamine. Thiamin monophosphate + H2O <=> Thiamine + Orthophosphate (R02135, EC 3.1.3.1). Catalysed by alkaline phosphatase: REMIM1_CH04216.
  Thiamine <=> Thiamin diphosphate. ATP + Thiamine <=> AMP + Thiamin diphosphate (R00619, EC 2.7.6.2). Catalysed by thiamine pyrophosphokinase: REMIM1_CH04128.
  2-trans,6-trans-Farnesal <=> Farnesoic acid. 2-trans,6-trans-Farnesal + NAD+ + H2O <=> Farnesoic acid + NADH + H+ (R08146, EC 1.2.1.3). Catalysed by aldehyde dehydrogenase (NAD+): REMIM1_PE00458, REMIM1_PE00488, REMIM1_PF00553, REMIM1_PF00575.
  Maleic acid <=> Fumarate (R01087, EC 5.2.1.1). Catalysed by maleate isomerase: eutA (REMIM1_PF00733).
  L-Threonine <=> 2-Oxobutanoate. L-Threonine <=> 2-Oxobutanoate + Ammonia (R00996, EC 4.3.1.19). Catalysed by threonine dehydratase: ilvA, tdcB, REMIM1_CH03608, eutB-1, eutB-2, eutB-3; L-serine/L-threonine ammonia-lyase: REMIM1_CH04209.
  (Gal)1 (GlcNAc)2 (S)1 <=> (Gal)1 (GlcNAc)1 (S)1. G13074 + H2O <=> G01391 + N-Acetyl-D-glucosamine (R07809, EC 3.2.1.52). Catalysed by hexosaminidase: REMIM1_CH03764, REMIM1_PD00411.
  (Gal)1 (GlcNAc)2 (S)2 <=> (Gal)1 (GlcNAc)1 (S)1. G13073 + H2O <=> G01391 + N-Acetyl-D-glucosamine 6-sulfate (R07810, EC 3.2.1.52). Catalysed by hexosaminidase: REMIM1_CH03764, REMIM1_PD00411.
  S-Adenosyl-L-homocysteine <=> S-Ribosyl-L-homocysteine. S-Adenosyl-L-homocysteine + H2O <=> S-Ribosyl-L-homocysteine + Adenine (R00194, EC 3.2.2.9). Catalysed by adenosylhomocysteine nucleosidase: REMIM1_CH00302.
  7,8-Dihydroneopterin 3'-triphosphate <=> 6-Pyruvoyltetrahydropterin. 7,8-Dihydroneopterin 3'-triphosphate <=> 6-Pyruvoyltetrahydropterin + Triphosphate (R04286, EC 4.2.3.12). Catalysed by 6-pyruvoyltetrahydropterin/6-carboxytetrahydropterin synthase: queD.
  N-Acetyl-D-mannosamine 6-phosphate <=> N-Acetylneuraminate 9-phosphate. N-Acetylneuraminate 9-phosphate + Orthophosphate <=> N-Acetyl-D-mannosamine 6-phosphate + Phosphoenolpyruvate + H2O (R04435, EC 2.5.1.56). Catalysed by N-acetylneuraminate synthase: REMIM1_CH00773.
  Ammonia <=> L-Glutamine. ATP + L-Glutamate + Ammonia <=> ADP + Orthophosphate + L-Glutamine (R00253, EC 6.3.1.2). Catalysed by glutamine synthetase: REMIM1_CH00719, REMIM1_CH01322, glnA (REMIM1_CH02110), REMIM1_CH02937, glnII (REMIM1_CH03153).
  Very-long-chain acyl-CoA <=> Very-long-chain alpha-carboxyacyl-CoA. ATP + Very-long-chain acyl-CoA + HCO3- <=> ADP + Orthophosphate + Very-long-chain alpha-carboxyacyl-CoA (R13256, EC 6.4.1.-). Catalysed by acetyl-CoA/propionyl-CoA/long-chain acyl-CoA carboxylase, biotin carboxylase, biotin carboxyl carrier protein: REMIM1_PF00841.
  (2R)-3-Sulfolactate <=> 3-Sulfopyruvate. (2R)-3-Sulfolactate + NAD+ <=> 3-Sulfopyruvate + NADH + H+ (R07136, EC 1.1.1.37). Catalysed by malate dehydrogenase: mdh.
  N(gamma)-Acetyldiaminobutyrate <=> Ectoine. N(gamma)-Acetyldiaminobutyrate <=> H2O + Ectoine (R06979, EC 4.2.1.108). Catalysed by L-ectoine synthase: ectC (REMIM1_CH00939).
  Propanoyl-CoA <=> Propenoyl-CoA. Electron-transferring flavoprotein + Propanoyl-CoA <=> Reduced electron-transferring flavoprotein + Propenoyl-CoA (R04432, EC 1.3.8.1). Catalysed by butyryl-CoA dehydrogenase: REMIM1_PB00070.
  3-Oxopropanoate <=> Acetyl-CoA. 3-Oxopropanoate + CoA + NAD+ <=> Acetyl-CoA + CO2 + NADH + H+ (R00705, EC 1.2.1.18, 1.2.1.27). Catalysed by malonate-semialdehyde dehydrogenase (acetylating) / methylmalonate-semialdehyde dehydrogenase: iolA (REMIM1_CH00746).
  3-Oxopropanoate <=> Acetyl-CoA. 3-Oxopropanoate + CoA + NADP+ <=> Acetyl-CoA + CO2 + NADPH + H+ (R00706, EC 1.2.1.18). Catalysed by malonate-semialdehyde dehydrogenase (acetylating) / methylmalonate-semialdehyde dehydrogenase: iolA.
  Reduced FMN <=> FMN. Reduced FMN + NAD+ <=> FMN + NADH + H+ (R05705, EC 1.5.1.36). Catalysed by flavin-dependent trigonelline monooxygenase, reductase component: REMIM1_PB00026.
  5-Carboxymethyl-2-hydroxymuconate <=> 5-Carboxy-2-oxohept-3-enedioate (R04379, EC 5.3.3.10). Catalysed by 5-carboxymethyl-2-hydroxymuconate isomerase: REMIM1_CH02300.
  D-Galacturonate <=> D-Tagaturonate (R01983, EC 5.3.1.12). Catalysed by glucuronate isomerase: uxaC.
  Acetoacetate <=> (R)-3-Hydroxybutanoate. (R)-3-Hydroxybutanoate + NAD+ <=> Acetoacetate + NADH + H+ (R01361, EC 1.1.1.30). Catalysed by 3-hydroxybutyrate dehydrogenase: bdhA (REMIM1_CH03173).
  3-Aminopropanal <=> beta-Alanine. 3-Aminopropanal + NAD+ + H2O <=> beta-Alanine + NADH + H+ (R00904, EC 1.2.1.3). Catalysed by aldehyde dehydrogenase (NAD+): REMIM1_PE00458, REMIM1_PE00488, REMIM1_PF00553, REMIM1_PF00575.
  8-Amino-7-(carboxyamino)nonanoate <=> Dethiobiotin. 8-Amino-7-(carboxyamino)nonanoate + ATP <=> Dethiobiotin + ADP + Orthophosphate (R12934, EC 6.3.3.3). Catalysed by dethiobiotin synthetase: bioD.
  CDP-3,6-dideoxy-D-glucose <=> CDP-3,6-dideoxy-D-mannose (R04266, EC 5.1.3.10). Catalysed by CDP-paratose 2-epimerase: REMIM1_PA00060.
  UDP-2-acetamido-3-amino-2,3-dideoxy-alpha-D-glucuronate <=> UDP-2,3-diacetamido-2,3-dideoxy-alpha-D-glucuronate. Acetyl-CoA + UDP-2-acetamido-3-amino-2,3-dideoxy-alpha-D-glucuronate <=> CoA + UDP-2,3-diacetamido-2,3-dideoxy-alpha-D-glucuronate (R10100, EC 2.3.1.201). Catalysed by UDP-2-acetamido-3-amino-2,3-dideoxy-glucuronate N-acetyltransferase: REMIM1_CH01371.
  1D-myo-Inositol 3-phosphate <=> myo-Inositol. 1D-myo-Inositol 3-phosphate + H2O <=> myo-Inositol + Orthophosphate (R01187, EC 3.1.3.25). Catalysed by myo-inositol-1(or 4)-monophosphatase: REMIM1_CH00855, REMIM1_CH02132, suhB-1 (REMIM1_CH03584), suhB-2 (REMIM1_PA00121), REMIM1_PA00143, REMIM1_PC00181.
  Glycerone <=> Glycerone phosphate. ATP + Glycerone <=> ADP + Glycerone phosphate (R01011, EC 2.7.1.29). Catalysed by triose/dihydroxyacetone kinase / FAD-AMP lyase (cyclizing): REMIM1_CH03029.
  Agmatine <=> Putrescine. Agmatine + H2O <=> Putrescine + Urea (R01157, EC 3.5.3.11). Catalysed by agmatinase: speB-1 (REMIM1_CH01582).
  6-Phospho-D-gluconate <=> 2-Dehydro-3-deoxy-6-phospho-D-gluconate. 6-Phospho-D-gluconate <=> 2-Dehydro-3-deoxy-6-phospho-D-gluconate + H2O (R02036, EC 4.2.1.12). Catalysed by phosphogluconate dehydratase: edd (REMIM1_CH00715).
  1-Acyl-sn-glycerol 3-phosphate <=> Phosphatidate. Phosphatidate + CoA <=> 1-Acyl-sn-glycerol 3-phosphate + Acyl-CoA (R02241, EC 2.3.1.51). Catalysed by 1-acyl-sn-glycerol-3-phosphate acyltransferase: REMIM1_CH03890.
  3-(Methylthio)propanoyl-CoA <=> 3-(Methylthio)acryloyl-CoA. 3-(Methylthio)propanoyl-CoA + Acceptor <=> 3-(Methylthio)acryloyl-CoA + Reduced acceptor (R11130, EC 1.3.99.41). Catalysed by 3-(methylsulfanyl)propanoyl-CoA dehydrogenase: REMIM1_CH00567, REMIM1_CH00920.
  Prephenate <=> 3-(4-Hydroxyphenyl)pyruvate. Prephenate + NAD+ <=> 3-(4-Hydroxyphenyl)pyruvate + CO2 + NADH + H+ (R01728, EC 1.3.1.12). Catalysed by cyclohexadieny/prephenate dehydrogenase: tyrC.
  L-Arogenate <=> L-Phenylalanine. L-Arogenate <=> L-Phenylalanine + H2O + CO2 (R00691, EC 4.2.1.51). Catalysed by prephenate dehydratase: REMIM1_CH00138.
  N-Acetyl-D-mannosamine <=> N-Acetylneuraminate. N-Acetylneuraminate + Orthophosphate <=> N-Acetyl-D-mannosamine + Phosphoenolpyruvate + H2O (R01804, EC 2.5.1.56). Catalysed by N-acetylneuraminate synthase: REMIM1_CH00773.
  UDP-glucose <=> UDP-6-sulfoquinovose. UDP-glucose + Sulfite <=> UDP-6-sulfoquinovose + H2O (R05775, EC 3.13.1.1). Catalysed by UDP-sulfoquinovose synthase: REMIM1_CH03534.
  N,N'-Diacetyllegionaminate <=> CMP-N,N'-diacetyllegionaminate. CTP + N,N'-Diacetyllegionaminate <=> CMP-N,N'-diacetyllegionaminate + Diphosphate (R10182, EC 2.7.7.82). Catalysed by CMP-N,N'-diacetyllegionaminic acid synthase: REMIM1_CH00778.
  N-Acetyl-D-glucosamine <=> N-Acetyl-D-glucosamine 6-phosphate. ATP + N-Acetyl-D-glucosamine <=> ADP + N-Acetyl-D-glucosamine 6-phosphate (R01201, EC 2.7.1.59). Catalysed by N-acetylglucosamine kinase: REMIM1_CH03763.
  UDP-glucuronate <=> UDP-D-galacturonate (R01385, EC 5.1.3.6). Catalysed by UDP-glucuronate 4-epimerase: REMIM1_CH00771, lpsL (REMIM1_CH03305).
  Hexadecanoic acid <=> Palmitoyl-CoA. ATP + Hexadecanoic acid + CoA <=> AMP + Palmitoyl-CoA + Diphosphate (R01280, EC 6.2.1.3). Catalysed by long-chain-fatty-acid---CoA ligase: fadD (REMIM1_CH00490), REMIM1_PE00431, REMIM1_PF00897.
  Ubiquinone + NADH + H+ => Ubiquinol + NAD+. Ubiquinone + NADH + H+ + 4 H+ <=> Ubiquinol + NAD+ + 4 H+ (R11945, EC 7.1.1.2). Catalysed by NADH-quinone oxidoreductase subunit A: nuoA-1 (REMIM1_CH01622), nuoA-2 (REMIM1_CH03815); NADH-quinone oxidoreductase subunit B: nuoB-1 (REMIM1_CH01623), nuoB-2 (REMIM1_CH02584), nuoB-3 (REMIM1_CH03816); NADH-quinone oxidoreductase subunit C: nuoC-1 (REMIM1_CH01624), nuoC-2 (REMIM1_CH03817); NADH-quinone oxidoreductase subunit D: nuoD-1 (REMIM1_CH01626), nuoD-2 (REMIM1_CH03818); NADH-quinone oxidoreductase subunit E: nuoE-1 (REMIM1_CH01628), REMIM1_CH01630, nuoE-2 (REMIM1_CH03819); NADH-quinone oxidoreductase subunit F: nuoF-1 (REMIM1_CH01629), nuoF-2 (REMIM1_CH03820); NADH-quinone oxidoreductase subunit G: nuoG-1 (REMIM1_CH01631), nuoG-2 (REMIM1_CH03821); NADH-quinone oxidoreductase subunit H: nuoH-1 (REMIM1_CH01632), nuoH-2 (REMIM1_CH03824); NADH-quinone oxidoreductase subunit I: nuoI-1 (REMIM1_CH01633), nuoI-2 (REMIM1_CH03823); NADH-quinone oxidoreductase subunit J: nuoJ-1 (REMIM1_CH01634), nuoJ-2 (REMIM1_CH03808); NADH-quinone oxidoreductase subunit K: nuoK-1 (REMIM1_CH01635), nuoK-2 (REMIM1_CH03809); NADH-quinone oxidoreductase subunit L: nuoL (REMIM1_CH01636); NADH-quinone oxidoreductase subunit M: nuoM-1 (REMIM1_CH01637), nuoM-2 (REMIM1_CH03813); NADH-quinone oxidoreductase subunit N: nuoN-1 (REMIM1_CH01638), nuoN-2 (REMIM1_CH03814).
  D-Ribose 5-phosphate <=> 5-Phospho-alpha-D-ribose 1-diphosphate. ATP + D-Ribose 5-phosphate <=> AMP + 5-Phospho-alpha-D-ribose 1-diphosphate (R01049, EC 2.7.6.1). Catalysed by ribose-phosphate pyrophosphokinase: prs (REMIM1_CH03069).
  2-Oxoadipate <=> Glutaryl-CoA. 2-Oxoadipate + CoA + NAD+ <=> Glutaryl-CoA + CO2 + NADH + H+ (R01933, EC 1.2.1.-). Catalysed by dihydrolipoyl dehydrogenase: lpdA-1, REMIM1_CH03974, lpdV, lpdA-2; 2-oxoglutarate dehydrogenase E2 component (dihydrolipoamide succinyltransferase): sucB.
  3-Dehydroshikimate <=> 3,4-Dihydroxybenzoate. 3-Dehydroshikimate <=> 3,4-Dihydroxybenzoate + H2O (R01627, EC 4.2.1.118). Catalysed by 3-dehydroshikimate dehydratase: REMIM1_PB00220.
  6-Deoxy-6-sulfo-D-fructose <=> 6-Deoxy-6-sulfo-D-fructose 1-phosphate. ATP + 6-Deoxy-6-sulfo-D-fructose <=> ADP + 6-Deoxy-6-sulfo-D-fructose 1-phosphate (R10970, EC 2.7.1.184). Catalysed by sulfofructose kinase: REMIM1_PF00110.
  Malonyl-[acyl-carrier protein] + Hexadecanoyl-[acp] <=> 3-Oxostearoyl-[acp]. Hexadecanoyl-[acp] + Malonyl-[acyl-carrier protein] <=> 3-Oxostearoyl-[acp] + Acyl-carrier protein + CO2 (R07762, EC 2.3.1.179, 2.3.1.41). Catalysed by 3-oxoacyl-[acyl-carrier-protein] synthase I: fabB; 3-oxoacyl-[acyl-carrier-protein] synthase II: fabF-1, fabF-2, fabF-3, REMIM1_CH02498.
  3-Oxostearoyl-[acp] <=> (3R)-3-Hydroxyoctadecanoyl-[acyl-carrier protein]. 3-Oxostearoyl-[acp] + NADPH + H+ <=> (3R)-3-Hydroxyoctadecanoyl-[acyl-carrier protein] + NADP+ (R07763, EC 1.1.1.100). Catalysed by 3-oxoacyl-[acyl-carrier protein] reductase: REMIM1_CH01078, REMIM1_CH01314, nodG, REMIM1_CH03412, REMIM1_CH03952, REMIM1_PC00094, fabG-3, REMIM1_PD00218, REMIM1_PF00960.
  (3R)-3-Hydroxyoctadecanoyl-[acyl-carrier protein] <=> (2E)-Octadecenoyl-[acp]. (3R)-3-Hydroxyoctadecanoyl-[acyl-carrier protein] <=> (2E)-Octadecenoyl-[acp] + H2O (R07764, EC 2.3.1.-, 4.2.1.-). Catalysed by 3-hydroxyacyl-[acyl-carrier-protein] dehydratase: fabZ, REMIM1_CH02499.
  (2E)-Octadecenoyl-[acp] <=> Octadecanoyl-[acyl-carrier protein]. (2E)-Octadecenoyl-[acp] + NADH + H+ <=> Octadecanoyl-[acyl-carrier protein] + NAD+ (R07765, EC 1.3.1.9). Catalysed by enoyl-[acyl-carrier protein] reductase I: fabI-1, fabI-2.
  Retinol <=> Retinal. Retinol + NAD+ <=> Retinal + NADH + H+ (R02124, EC 1.1.1.1). Catalysed by alcohol dehydrogenase: REMIM1_CH01196; S-(hydroxymethyl)glutathione dehydrogenase / alcohol dehydrogenase: adhI-1 (REMIM1_CH02236), adhI-2 (REMIM1_PF00506); alcohol dehydrogenase, propanol-preferring: adhA-1 (REMIM1_PB00116), adhA-2 (REMIM1_PB00117).
  CoA <=> Acyl-carrier protein. CoA + Apo-[acyl-carrier protein] <=> Adenosine 3',5'-bisphosphate + Acyl-carrier protein (R01625, EC 2.7.8.7, 2.7.8.-). Catalysed by holo-[acyl-carrier protein] synthase: acpS (REMIM1_CH01397); 4'-phosphopantetheinyl transferase: REMIM1_PF00421.
  Pantetheine 4'-phosphate <=> Dephospho-CoA. Dephospho-CoA + H2O <=> Pantetheine 4'-phosphate + AMP (R03036, EC 3.6.1.9). Catalysed by nucleoside triphosphate diphosphatase: mazG (REMIM1_CH02015).
  Acetyl-CoA <=> Malonyl-CoA. Malonyl-CoA <=> Acetyl-CoA + CO2 (R00233, EC 4.1.1.9). Catalysed by malonyl-CoA decarboxylase: REMIM1_CH00935.
  Acetoacetyl-CoA <=> Acetoacetate. Succinyl-CoA + Acetoacetate <=> Succinate + Acetoacetyl-CoA (R00410, EC 2.8.3.5). Catalysed by 3-oxoacid CoA-transferase subunit A: lpsI-1 (REMIM1_PC00126), lpsI-2 (REMIM1_PF00899); 3-oxoacid CoA-transferase subunit B: lpsJ-1 (REMIM1_PC00127), lpsJ-2 (REMIM1_PF00898).
  Acetoacetyl-CoA <=> Acetoacetate. ATP + Acetoacetate + CoA <=> AMP + Diphosphate + Acetoacetyl-CoA (R01357, EC 6.2.1.16). Catalysed by acetoacetyl-CoA synthetase: REMIM1_CH00734.
  Acetoacetyl-CoA <=> (S)-3-Hydroxybutanoyl-CoA. (S)-3-Hydroxybutanoyl-CoA + NADP+ <=> Acetoacetyl-CoA + NADPH + H+ (R01976, EC 1.1.1.157). Catalysed by 3-hydroxybutyryl-CoA dehydrogenase: hbdA.
  (S)-3-Hydroxybutanoyl-CoA <=> (R)-3-Hydroxybutanoyl-CoA (R03276, EC 5.1.2.3). Catalysed by 3-hydroxyacyl-CoA dehydrogenase / enoyl-CoA hydratase / 3-hydroxybutyryl-CoA epimerase: fadJ.
  (R)-3-Hydroxybutanoyl-CoA <=> Poly-beta-hydroxybutyrate. n (R)-3-Hydroxybutanoyl-CoA <=> Poly-beta-hydroxybutyrate + n CoA (R04254, EC 2.3.1.304). Catalysed by poly[(R)-3-hydroxyalkanoate] polymerase subunit PhaC: phbC (REMIM1_CH01928).
  Poly-beta-hydroxybutyrate <=> (R)-3-((R)-3-Hydroxybutanoyloxy)butanoate. Poly-beta-hydroxybutyrate + H2O <=> Poly[(R)-3-hydroxybutanoate]x + (R)-3-((R)-3-Hydroxybutanoyloxy)butanoate (R05118, EC 3.1.1.75). Catalysed by poly(3-hydroxybutyrate) depolymerase: REMIM1_CH00017.
  3-Oxopropanoate <=> beta-Alanine. L-Alanine + 3-Oxopropanoate <=> Pyruvate + beta-Alanine (R00907, EC 2.6.1.18). Catalysed by beta-alanine--pyruvate transaminase: REMIM1_CH03139, REMIM1_PF00443.
  3-Oxopropanoate <=> beta-Alanine. beta-Alanine + 2-Oxoglutarate <=> 3-Oxopropanoate + L-Glutamate (R00908, EC 2.6.1.19). Catalysed by 4-aminobutyrate aminotransferase: gabT-1, gabT-2.
  Propanoyl-CoA <=> Propanoyl phosphate. Propanoyl-CoA + Orthophosphate <=> Propanoyl phosphate + CoA (R00921, EC 2.3.1.8). Catalysed by phosphate acetyltransferase: REMIM1_PF00830.
  Methylmalonate <=> (R)-Methylmalonyl-CoA. Methylmalonate + CoA + ATP <=> (R)-Methylmalonyl-CoA + AMP + Diphosphate (R03383, EC 6.2.1.-). Catalysed by malonyl-CoA/methylmalonyl-CoA synthetase: REMIM1_CH00936.
  Propanoyl-CoA <=> Enzyme N6-(S-propyldihydrolipoyl)lysine. Propanoyl-CoA + Enzyme N6-(dihydrolipoyl)lysine <=> CoA + Enzyme N6-(S-propyldihydrolipoyl)lysine (R10998, EC 2.3.1.168). Catalysed by 2-oxoisovalerate dehydrogenase E2 component (dihydrolipoyl transacylase): bkdB.
  2,5-Dichloro-4-oxohex-2-enedioate <=> 2,5-Dichloro-carboxymethylenebut-2-en-4-olide. 2,5-Dichloro-carboxymethylenebut-2-en-4-olide + H2O <=> 2,5-Dichloro-4-oxohex-2-enedioate (R06835, EC 3.1.1.45). Catalysed by carboxymethylenebutenolidase: REMIM1_PD00386.
  Fumarate <=> L-Aspartate. L-Aspartate <=> Fumarate + Ammonia (R00490, EC 4.3.1.1). Catalysed by aspartate ammonia-lyase: aspA-1 (REMIM1_PC00164), aspA-2 (REMIM1_PD00369).
  Glyoxylate + L-Aspartate <=> Oxaloacetate + Glycine. Glycine + Oxaloacetate <=> Glyoxylate + L-Aspartate (R00373, EC 2.6.1.35). Catalysed by glycine---oxaloacetate transaminase: sgaA.
